De Novo Triacylglycerol Biosynthesis TG(18:3(9Z,12Z,15Z)/22:5(4Z,7Z,10Z,13Z,16Z)/22:5(7Z,10Z,13Z,16Z,19Z)) (SMP0025732, PW026607)

Organism: Homo sapiens
Category: Metabolite Pathway / Metabolic

Reactions and transport:
1. NADH + Dihydroxyacetone phosphate + Hydrogen Ion => NAD + Glycerol 3-phosphate; catalyst: Glycerol-3-phosphate dehydrogenase [NAD(+)], cytoplasmic (GPD1)
2. alpha-Linolenoyl-CoA + Glycerol 3-phosphate => Coenzyme A + LPA(18:3(9Z,12Z,15Z)/0:0); catalyst: Glycerol-3-phosphate acyltransferase 1, mitochondrial (GPAM)
3. Osbondoyl-CoA + LPA(18:3(9Z,12Z,15Z)/0:0) => Coenzyme A + PA(18:3(9Z,12Z,15Z)/22:5(4Z,7Z,10Z,13Z,16Z)); catalyst: 1-acyl-sn-glycerol-3-phosphate acyltransferase alpha (AGPAT1)
4. PA(18:3(9Z,12Z,15Z)/22:5(4Z,7Z,10Z,13Z,16Z)) + Water => DG(18:3(9Z,12Z,15Z)/22:5(4Z,7Z,10Z,13Z,16Z)/0:0) + Phosphate; catalyst: Phosphatidate phosphatase LPIN1 (LPIN1)
5. Clupanodonoyl-CoA + DG(18:3(9Z,12Z,15Z)/22:5(4Z,7Z,10Z,13Z,16Z)/0:0) => Coenzyme A + TG(18:3(9Z,12Z,15Z)/22:5(4Z,7Z,10Z,13Z,16Z)/22:5(7Z,10Z,13Z,16Z,19Z)); catalyst: Diacylglycerol O-acyltransferase 1 (DGAT1)

Linked pathways:
Glycolysis via Dihydroxyacetone phosphate

Proteins:
Glycerol-3-phosphate acyltransferase 1, mitochondrial (GPAM, Q9HCL2); Glycerol-3-phosphate dehydrogenase [NAD(+)], cytoplasmic (GPD1, P21695); 1-acyl-sn-glycerol-3-phosphate acyltransferase alpha (AGPAT1, Q99943); Diacylglycerol O-acyltransferase 1 (DGAT1, O75907); Phosphatidate phosphatase LPIN1 (LPIN1, Q14693)

Metabolites:
Clupanodonoyl-CoA; Coenzyme A; DG(18:3(9Z,12Z,15Z)/22:5(4Z,7Z,10Z,13Z,16Z)/0:0); Dihydroxyacetone phosphate; Glycerol 3-phosphate; Hydrogen Ion; LPA(18:3(9Z,12Z,15Z)/0:0); NAD; NADH; Osbondoyl-CoA; PA(18:3(9Z,12Z,15Z)/22:5(4Z,7Z,10Z,13Z,16Z)); Phosphate; TG(18:3(9Z,12Z,15Z)/22:5(4Z,7Z,10Z,13Z,16Z)/22:5(7Z,10Z,13Z,16Z,19Z)); Water; alpha-Linolenoyl-CoA

Summary:
A triglyceride (TG, triacylglycerol, TAG, or triacylglyceride) is an ester derived from glycerol and three fatty acids. Triglycerides are the main constituents of body fat in humans and other animals, as well as vegetable fat. They are also present in the blood to enable the bidirectional transference of adipose fat and blood glucose from the liver, and are a major component of human skin oils. (Wikipedia) De novo biosynthesis of triglycerides is also known as the phosphatidic acid pathway, and it is mainly associated with the liver and adipose tissue. All membrane-localized enzymes are coloured dark green in the image. First, dihydroxyacetone phosphate (or glycerone phosphate) from glycolysis is used by the cytosolic enzyme glycerol-3-phosphate dehydrogenase [NAD(+)] to synthesize sn-glycerol 3-phosphate. Second, the mitochondrial outer membrane enzyme glycerol-3-phosphate acyltransferase esterifies an acyl-group to the sn-1 position of sn-glycerol 3-phosphate to form 1-acyl-sn-glycerol 3-phosphate (lysophosphatidic acid or LPA). The next three steps are localized to the endoplasmic reticulum membrane. The enzyme 1-acyl-sn-glycerol-3-phosphate acyltransferase converts LPA into phosphatidic acid (1,2-diacyl-sn-glycerol 3-phosphate) by esterifying an acyl-group to the sn-2 position of the glycerol backbone. Next, magnesium-dependent phosphatidate phosphatase catalyzes the conversion of phosphatidic acid into diacylglycerol. Last, the enzyme diacylglycerol O-acyltransferase synthesizes triacylglycerol from diacylglycerol and a fatty acyl-CoA.

References:
PMID 18238778, PMID 21873652, PMID 16214399, PMID 8944226, PMID 24549054, PMID 7772607, PMID 14702039, PMID 17974005